Formation and hydrolysis of cholesterol esters in Homo sapiens
Subsystem of MCF-7 (SysBioChalmers/EnzymeConstrained_humanModels), a genome-scale metabolic model of Homo sapiens. It holds 110 reactions and 2 genes.

reaction | equation | compartment | EC | gene rule | PMID
HMR_3625No1: (No1) | cholesterol [endoplasmic reticulum] + lauroyl-CoA [endoplasmic reticulum] + 2.68998e-08 prot_P35610 [extracellular] -> cholesterol-ester-laur [endoplasmic reticulum] + CoA [endoplasmic reticulum] | several | - | SOAT1 | -
HMR_3684No1: (No1) | cholesterol-ester-laur [endoplasmic reticulum] + H2O [endoplasmic reticulum] + 6.70216e-07 prot_P38571 [extracellular] -> cholesterol [endoplasmic reticulum] + lauric acid [endoplasmic reticulum] | several | - | LIPA | -
HMR_3626No1: (No1) | cholesterol [endoplasmic reticulum] + tridecanoyl-CoA [endoplasmic reticulum] + 2.68998e-08 prot_P35610 [extracellular] -> cholesterol-ester-tridec [endoplasmic reticulum] + CoA [endoplasmic reticulum] | several | - | SOAT1 | -
HMR_3685No1: (No1) | cholesterol-ester-tridec [endoplasmic reticulum] + H2O [endoplasmic reticulum] + 6.70216e-07 prot_P38571 [extracellular] -> cholesterol [endoplasmic reticulum] + tridecylic acid [endoplasmic reticulum] | several | - | LIPA | -
HMR_3627No1: (No1) | cholesterol [endoplasmic reticulum] + myristoyl-CoA [endoplasmic reticulum] + 2.68998e-08 prot_P35610 [extracellular] -> cholesterol-ester-myrist [endoplasmic reticulum] + CoA [endoplasmic reticulum] | several | - | SOAT1 | -
HMR_3686No1: (No1) | cholesterol-ester-myrist [endoplasmic reticulum] + H2O [endoplasmic reticulum] + 6.70216e-07 prot_P38571 [extracellular] -> cholesterol [endoplasmic reticulum] + myristic acid [endoplasmic reticulum] | several | - | LIPA | -
HMR_3628No1: (No1) | (9E)-tetradecenoyl-CoA [endoplasmic reticulum] + cholesterol [endoplasmic reticulum] + 2.68998e-08 prot_P35610 [extracellular] -> cholesterol-ester-9-tetrade [endoplasmic reticulum] + CoA [endoplasmic reticulum] | several | - | SOAT1 | -
HMR_3687No1: (No1) | cholesterol-ester-9-tetrade [endoplasmic reticulum] + H2O [endoplasmic reticulum] + 6.70216e-07 prot_P38571 [extracellular] -> (9E)-tetradecenoic acid [endoplasmic reticulum] + cholesterol [endoplasmic reticulum] | several | - | LIPA | -
HMR_3629No1: (No1) | (7Z)-tetradecenoyl-CoA [endoplasmic reticulum] + cholesterol [endoplasmic reticulum] + 2.68998e-08 prot_P35610 [extracellular] -> cholesterol-ester-7-tetrade [endoplasmic reticulum] + CoA [endoplasmic reticulum] | several | - | SOAT1 | -
HMR_3688No1: (No1) | cholesterol-ester-7-tetrade [endoplasmic reticulum] + H2O [endoplasmic reticulum] + 6.70216e-07 prot_P38571 [extracellular] -> (7Z)-tetradecenoic acid [endoplasmic reticulum] + cholesterol [endoplasmic reticulum] | several | - | LIPA | -
HMR_3630No1: (No1) | 5-tetradecenoyl-CoA [endoplasmic reticulum] + cholesterol [endoplasmic reticulum] + 2.68998e-08 prot_P35610 [extracellular] -> cholesterol-ester-5-tetra [endoplasmic reticulum] + CoA [endoplasmic reticulum] | several | - | SOAT1 | -
HMR_3689No1: (No1) | cholesterol-ester-5-tetra [endoplasmic reticulum] + H2O [endoplasmic reticulum] + 6.70216e-07 prot_P38571 [extracellular] -> cholesterol [endoplasmic reticulum] + physeteric acid [endoplasmic reticulum] | several | - | LIPA | -
HMR_3631No1: (No1) | cholesterol [endoplasmic reticulum] + pentadecanoyl-CoA [endoplasmic reticulum] + 2.68998e-08 prot_P35610 [extracellular] -> cholesterol-ester-penta [endoplasmic reticulum] + CoA [endoplasmic reticulum] | several | - | SOAT1 | -
HMR_3690No1: (No1) | cholesterol-ester-penta [endoplasmic reticulum] + H2O [endoplasmic reticulum] + 6.70216e-07 prot_P38571 [extracellular] -> cholesterol [endoplasmic reticulum] + pentadecylic acid [endoplasmic reticulum] | several | - | LIPA | -
HMR_3632No1: (No1) | cholesterol [endoplasmic reticulum] + palmitoyl-CoA [endoplasmic reticulum] + 2.68998e-08 prot_P35610 [extracellular] -> cholesterol-ester-palm [endoplasmic reticulum] + CoA [endoplasmic reticulum] | several | - | SOAT1 | -
HMR_3691No1: (No1) | cholesterol-ester-palm [endoplasmic reticulum] + H2O [endoplasmic reticulum] + 6.70216e-07 prot_P38571 [extracellular] -> cholesterol [endoplasmic reticulum] + palmitate [endoplasmic reticulum] | several | - | LIPA | -
HMR_3633No1: (No1) | 7-hexadecenoyl-CoA [endoplasmic reticulum] + cholesterol [endoplasmic reticulum] + 2.68998e-08 prot_P35610 [extracellular] -> cholesterol-ester-7-hexa [endoplasmic reticulum] + CoA [endoplasmic reticulum] | several | - | SOAT1 | -
HMR_3692No1: (No1) | cholesterol-ester-7-hexa [endoplasmic reticulum] + H2O [endoplasmic reticulum] + 6.70216e-07 prot_P38571 [extracellular] -> 7-palmitoleic acid [endoplasmic reticulum] + cholesterol [endoplasmic reticulum] | several | - | LIPA | -
HMR_3634No1: (No1) | cholesterol [endoplasmic reticulum] + palmitoleoyl-CoA [endoplasmic reticulum] + 2.68998e-08 prot_P35610 [extracellular] -> cholesterol-ester-palmn [endoplasmic reticulum] + CoA [endoplasmic reticulum] | several | - | SOAT1 | -
HMR_3693No1: (No1) | cholesterol-ester-palmn [endoplasmic reticulum] + H2O [endoplasmic reticulum] + 6.70216e-07 prot_P38571 [extracellular] -> cholesterol [endoplasmic reticulum] + palmitolate [endoplasmic reticulum] | several | - | LIPA | -
HMR_3635No1: (No1) | cholesterol [endoplasmic reticulum] + heptadecanoyl-CoA [endoplasmic reticulum] + 2.68998e-08 prot_P35610 [extracellular] -> cholesterol-ester-hepta [endoplasmic reticulum] + CoA [endoplasmic reticulum] | several | - | SOAT1 | -
HMR_3694No1: (No1) | cholesterol-ester-hepta [endoplasmic reticulum] + H2O [endoplasmic reticulum] + 6.70216e-07 prot_P38571 [extracellular] -> cholesterol [endoplasmic reticulum] + margaric acid [endoplasmic reticulum] | several | - | LIPA | -
HMR_3636No1: (No1) | (10Z)-heptadecenoyl-CoA [endoplasmic reticulum] + cholesterol [endoplasmic reticulum] + 2.68998e-08 prot_P35610 [extracellular] -> cholesterol-ester-10-hepta [endoplasmic reticulum] + CoA [endoplasmic reticulum] | several | - | SOAT1 | -
HMR_3695No1: (No1) | cholesterol-ester-10-hepta [endoplasmic reticulum] + H2O [endoplasmic reticulum] + 6.70216e-07 prot_P38571 [extracellular] -> (10Z)-heptadecenoic acid [endoplasmic reticulum] + cholesterol [endoplasmic reticulum] | several | - | LIPA | -
HMR_3637No1: (No1) | 9-heptadecenoyl-CoA [endoplasmic reticulum] + cholesterol [endoplasmic reticulum] + 2.68998e-08 prot_P35610 [extracellular] -> cholesterol-ester-9-heptade [endoplasmic reticulum] + CoA [endoplasmic reticulum] | several | - | SOAT1 | -
HMR_3696No1: (No1) | cholesterol-ester-9-heptade [endoplasmic reticulum] + H2O [endoplasmic reticulum] + 6.70216e-07 prot_P38571 [extracellular] -> 9-heptadecylenic acid [endoplasmic reticulum] + cholesterol [endoplasmic reticulum] | several | - | LIPA | -
HMR_3638No1: (No1) | cholesterol [endoplasmic reticulum] + stearoyl-CoA [endoplasmic reticulum] + 2.68998e-08 prot_P35610 [extracellular] -> cholesterol-ester-stea [endoplasmic reticulum] + CoA [endoplasmic reticulum] | several | - | SOAT1 | -
HMR_3697No1: (No1) | cholesterol-ester-stea [endoplasmic reticulum] + H2O [endoplasmic reticulum] + 6.70216e-07 prot_P38571 [extracellular] -> cholesterol [endoplasmic reticulum] + stearate [endoplasmic reticulum] | several | - | LIPA | -
HMR_3639No1: (No1) | (13Z)-octadecenoyl-CoA [endoplasmic reticulum] + cholesterol [endoplasmic reticulum] + 2.68998e-08 prot_P35610 [extracellular] -> cholesterol-ester-13-octade [endoplasmic reticulum] + CoA [endoplasmic reticulum] | several | - | SOAT1 | -
HMR_3698No1: (No1) | cholesterol-ester-13-octade [endoplasmic reticulum] + H2O [endoplasmic reticulum] + 6.70216e-07 prot_P38571 [extracellular] -> (13Z)-octadecenoic acid [endoplasmic reticulum] + cholesterol [endoplasmic reticulum] | several | - | LIPA | -
HMR_3640No1: (No1) | cholesterol [endoplasmic reticulum] + cis-vaccenoyl-CoA [endoplasmic reticulum] + 2.68998e-08 prot_P35610 [extracellular] -> cholesterol-ester-cis-vac [endoplasmic reticulum] + CoA [endoplasmic reticulum] | several | - | SOAT1 | -
HMR_3699No1: (No1) | cholesterol-ester-cis-vac [endoplasmic reticulum] + H2O [endoplasmic reticulum] + 6.70216e-07 prot_P38571 [extracellular] -> cholesterol [endoplasmic reticulum] + cis-vaccenic acid [endoplasmic reticulum] | several | - | LIPA | -
HMR_3641No1: (No1) | cholesterol [endoplasmic reticulum] + oleoyl-CoA [endoplasmic reticulum] + 2.68998e-08 prot_P35610 [extracellular] -> cholesterol-ester-ol [endoplasmic reticulum] + CoA [endoplasmic reticulum] | several | - | SOAT1 | -
HMR_3700No1: (No1) | cholesterol-ester-ol [endoplasmic reticulum] + H2O [endoplasmic reticulum] + 6.70216e-07 prot_P38571 [extracellular] -> cholesterol [endoplasmic reticulum] + oleate [endoplasmic reticulum] | several | - | LIPA | -
HMR_3642No1: (No1) | (9E)-octadecenoyl-CoA [endoplasmic reticulum] + cholesterol [endoplasmic reticulum] + 2.68998e-08 prot_P35610 [extracellular] -> cholesterol-ester-9-octa [endoplasmic reticulum] + CoA [endoplasmic reticulum] | several | - | SOAT1 | -
HMR_3701No1: (No1) | cholesterol-ester-9-octa [endoplasmic reticulum] + H2O [endoplasmic reticulum] + 6.70216e-07 prot_P38571 [extracellular] -> cholesterol [endoplasmic reticulum] + elaidate [endoplasmic reticulum] | several | - | LIPA | -
HMR_3644No1: (No1) | (6Z,9Z)-octadecadienoyl-CoA [endoplasmic reticulum] + cholesterol [endoplasmic reticulum] + 2.68998e-08 prot_P35610 [extracellular] -> cholesterol-ester-6,9-octa [endoplasmic reticulum] + CoA [endoplasmic reticulum] | several | - | SOAT1 | -
HMR_3703No1: (No1) | cholesterol-ester-6,9-octa [endoplasmic reticulum] + H2O [endoplasmic reticulum] + 6.70216e-07 prot_P38571 [extracellular] -> (6Z,9Z)-octadecadienoic acid [endoplasmic reticulum] + cholesterol [endoplasmic reticulum] | several | - | LIPA | -
HMR_3645No1: (No1) | cholesterol [endoplasmic reticulum] + nonadecanoyl-CoA [endoplasmic reticulum] + 2.68998e-08 prot_P35610 [extracellular] -> cholesterol-ester-nanode [endoplasmic reticulum] + CoA [endoplasmic reticulum] | several | - | SOAT1 | -
HMR_3704No1: (No1) | cholesterol-ester-nanode [endoplasmic reticulum] + H2O [endoplasmic reticulum] + 6.70216e-07 prot_P38571 [extracellular] -> cholesterol [endoplasmic reticulum] + nonadecylic acid [endoplasmic reticulum] | several | - | LIPA | -
HMR_3646No1: (No1) | cholesterol [endoplasmic reticulum] + eicosanoyl-CoA [endoplasmic reticulum] + 2.68998e-08 prot_P35610 [extracellular] -> cholesterol-ester-eico [endoplasmic reticulum] + CoA [endoplasmic reticulum] | several | - | SOAT1 | -
HMR_3705No1: (No1) | cholesterol-ester-eico [endoplasmic reticulum] + H2O [endoplasmic reticulum] + 6.70216e-07 prot_P38571 [extracellular] -> cholesterol [endoplasmic reticulum] + eicosanoate [endoplasmic reticulum] | several | - | LIPA | -
HMR_3647No1: (No1) | (13Z)-eicosenoyl-CoA [endoplasmic reticulum] + cholesterol [endoplasmic reticulum] + 2.68998e-08 prot_P35610 [extracellular] -> cholesterol-ester-13-eicose [endoplasmic reticulum] + CoA [endoplasmic reticulum] | several | - | SOAT1 | -
HMR_3706No1: (No1) | cholesterol-ester-13-eicose [endoplasmic reticulum] + H2O [endoplasmic reticulum] + 6.70216e-07 prot_P38571 [extracellular] -> (13Z)-eicosenoic acid [endoplasmic reticulum] + cholesterol [endoplasmic reticulum] | several | - | LIPA | -
HMR_3648No1: (No1) | (11Z)-eicosenoyl-CoA [endoplasmic reticulum] + cholesterol [endoplasmic reticulum] + 2.68998e-08 prot_P35610 [extracellular] -> cholesterol-ester-11-eico [endoplasmic reticulum] + CoA [endoplasmic reticulum] | several | - | SOAT1 | -
HMR_3707No1: (No1) | cholesterol-ester-11-eico [endoplasmic reticulum] + H2O [endoplasmic reticulum] + 6.70216e-07 prot_P38571 [extracellular] -> cholesterol [endoplasmic reticulum] + cis-gondoic acid [endoplasmic reticulum] | several | - | LIPA | -
HMR_3649No1: (No1) | 9-eicosenoyl-CoA [endoplasmic reticulum] + cholesterol [endoplasmic reticulum] + 2.68998e-08 prot_P35610 [extracellular] -> cholesterol-ester-9-eicose [endoplasmic reticulum] + CoA [endoplasmic reticulum] | several | - | SOAT1 | -
HMR_3708No1: (No1) | cholesterol-ester-9-eicose [endoplasmic reticulum] + H2O [endoplasmic reticulum] + 6.70216e-07 prot_P38571 [extracellular] -> 9-eicosenoic acid [endoplasmic reticulum] + cholesterol [endoplasmic reticulum] | several | - | LIPA | -
HMR_3650No1: (No1) | (8Z,11Z)-eicosadienoyl-CoA [endoplasmic reticulum] + cholesterol [endoplasmic reticulum] + 2.68998e-08 prot_P35610 [extracellular] -> cholesterol-ester-8,11-eico [endoplasmic reticulum] + CoA [endoplasmic reticulum] | several | - | SOAT1 | -
HMR_3709No1: (No1) | cholesterol-ester-8,11-eico [endoplasmic reticulum] + H2O [endoplasmic reticulum] + 6.70216e-07 prot_P38571 [extracellular] -> 8,11-eicosadienoic acid [endoplasmic reticulum] + cholesterol [endoplasmic reticulum] | several | - | LIPA | -
HMR_3651No1: (No1) | (5Z,8Z,11Z)-eicosatrienoyl-CoA [endoplasmic reticulum] + cholesterol [endoplasmic reticulum] + 2.68998e-08 prot_P35610 [extracellular] -> cholesterol-ester-5,8,11-eico [endoplasmic reticulum] + CoA [endoplasmic reticulum] | several | - | SOAT1 | -
HMR_3710No1: (No1) | cholesterol-ester-5,8,11-eico [endoplasmic reticulum] + H2O [endoplasmic reticulum] + 6.70216e-07 prot_P38571 [extracellular] -> cholesterol [endoplasmic reticulum] + mead acid [endoplasmic reticulum] | several | - | LIPA | -
HMR_3652No1: (No1) | cholesterol [endoplasmic reticulum] + heneicosanoyl-CoA [endoplasmic reticulum] + 2.68998e-08 prot_P35610 [extracellular] -> cholesterol-ester-heneico [endoplasmic reticulum] + CoA [endoplasmic reticulum] | several | - | SOAT1 | -
HMR_3711No1: (No1) | cholesterol-ester-heneico [endoplasmic reticulum] + H2O [endoplasmic reticulum] + 6.70216e-07 prot_P38571 [extracellular] -> cholesterol [endoplasmic reticulum] + henicosanoic acid [endoplasmic reticulum] | several | - | LIPA | -
HMR_3653No1: (No1) | cholesterol [endoplasmic reticulum] + docosanoyl-CoA [endoplasmic reticulum] + 2.68998e-08 prot_P35610 [extracellular] -> cholesterol-ester-docosa [endoplasmic reticulum] + CoA [endoplasmic reticulum] | several | - | SOAT1 | -
HMR_3712No1: (No1) | cholesterol-ester-docosa [endoplasmic reticulum] + H2O [endoplasmic reticulum] + 6.70216e-07 prot_P38571 [extracellular] -> behenic acid [endoplasmic reticulum] + cholesterol [endoplasmic reticulum] | several | - | LIPA | -
HMR_3654No1: (No1) | (13Z)-docosenoyl-CoA [endoplasmic reticulum] + cholesterol [endoplasmic reticulum] + 2.68998e-08 prot_P35610 [extracellular] -> cholesterol-ester-13-docose [endoplasmic reticulum] + CoA [endoplasmic reticulum] | several | - | SOAT1 | -
HMR_3713No1: (No1) | cholesterol-ester-13-docose [endoplasmic reticulum] + H2O [endoplasmic reticulum] + 6.70216e-07 prot_P38571 [extracellular] -> cholesterol [endoplasmic reticulum] + cis-erucic acid [endoplasmic reticulum] | several | - | LIPA | -
HMR_3655No1: (No1) | (11Z)-docosenoyl-CoA [endoplasmic reticulum] + cholesterol [endoplasmic reticulum] + 2.68998e-08 prot_P35610 [extracellular] -> cholesterol-ester-11-docose [endoplasmic reticulum] + CoA [endoplasmic reticulum] | several | - | SOAT1 | -
HMR_3714No1: (No1) | cholesterol-ester-11-docose [endoplasmic reticulum] + H2O [endoplasmic reticulum] + 6.70216e-07 prot_P38571 [extracellular] -> cholesterol [endoplasmic reticulum] + cis-cetoleic acid [endoplasmic reticulum] | several | - | LIPA | -
HMR_3656No1: (No1) | cholesterol [endoplasmic reticulum] + tricosanoyl-CoA [endoplasmic reticulum] + 2.68998e-08 prot_P35610 [extracellular] -> cholesterol-ester-trico [endoplasmic reticulum] + CoA [endoplasmic reticulum] | several | - | SOAT1 | -
HMR_3715No1: (No1) | cholesterol-ester-trico [endoplasmic reticulum] + H2O [endoplasmic reticulum] + 6.70216e-07 prot_P38571 [extracellular] -> cholesterol [endoplasmic reticulum] + tricosanoic acid [endoplasmic reticulum] | several | - | LIPA | -
HMR_3657No1: (No1) | cholesterol [endoplasmic reticulum] + tetracosanoyl-CoA [endoplasmic reticulum] + 2.68998e-08 prot_P35610 [extracellular] -> cholesterol-ester-tetraco [endoplasmic reticulum] + CoA [endoplasmic reticulum] | several | - | SOAT1 | -
HMR_3716No1: (No1) | cholesterol-ester-tetraco [endoplasmic reticulum] + H2O [endoplasmic reticulum] + 6.70216e-07 prot_P38571 [extracellular] -> cholesterol [endoplasmic reticulum] + lignocerate [endoplasmic reticulum] | several | - | LIPA | -
HMR_3658No1: (No1) | (15Z)-tetracosenoyl-CoA [endoplasmic reticulum] + cholesterol [endoplasmic reticulum] + 2.68998e-08 prot_P35610 [extracellular] -> cholesterol-ester-15-tetra [endoplasmic reticulum] + CoA [endoplasmic reticulum] | several | - | SOAT1 | -
HMR_3717No1: (No1) | cholesterol-ester-15-tetra [endoplasmic reticulum] + H2O [endoplasmic reticulum] + 6.70216e-07 prot_P38571 [extracellular] -> cholesterol [endoplasmic reticulum] + nervonic acid [endoplasmic reticulum] | several | - | LIPA | -
HMR_3659No1: (No1) | cholesterol [endoplasmic reticulum] + hexacosanoyl-CoA [endoplasmic reticulum] + 2.68998e-08 prot_P35610 [extracellular] -> cholesterol-ester-hexacosa [endoplasmic reticulum] + CoA [endoplasmic reticulum] | several | - | SOAT1 | -
HMR_3718No1: (No1) | cholesterol-ester-hexacosa [endoplasmic reticulum] + H2O [endoplasmic reticulum] + 6.70216e-07 prot_P38571 [extracellular] -> cerotic acid [endoplasmic reticulum] + cholesterol [endoplasmic reticulum] | several | - | LIPA | -
HMR_3660No1: (No1) | cholesterol [endoplasmic reticulum] + hexacosenoyl-CoA [endoplasmic reticulum] + 2.68998e-08 prot_P35610 [extracellular] -> cholesterol-ester-hexecose [endoplasmic reticulum] + CoA [endoplasmic reticulum] | several | - | SOAT1 | -
HMR_3719No1: (No1) | cholesterol-ester-hexecose [endoplasmic reticulum] + H2O [endoplasmic reticulum] + 6.70216e-07 prot_P38571 [extracellular] -> cholesterol [endoplasmic reticulum] + ximenic acid [endoplasmic reticulum] | several | - | LIPA | -
HMR_3661No1: (No1) | cholesterol [endoplasmic reticulum] + linolenoyl-CoA [endoplasmic reticulum] + 2.68998e-08 prot_P35610 [extracellular] -> cholesterol-ester-linolen [endoplasmic reticulum] + CoA [endoplasmic reticulum] | several | - | SOAT1 | -
HMR_3720No1: (No1) | cholesterol-ester-linolen [endoplasmic reticulum] + H2O [endoplasmic reticulum] + 6.70216e-07 prot_P38571 [extracellular] -> cholesterol [endoplasmic reticulum] + linolenate [endoplasmic reticulum] | several | - | LIPA | -
HMR_3662No1: (No1) | (6Z,9Z,12Z,15Z)-octadecatetraenoyl-CoA [endoplasmic reticulum] + cholesterol [endoplasmic reticulum] + 2.68998e-08 prot_P35610 [extracellular] -> cholesterol-ester-6,9,12,15-octa [endoplasmic reticulum] + CoA [endoplasmic reticulum] | several | - | SOAT1 | -
HMR_3721No1: (No1) | cholesterol-ester-6,9,12,15-octa [endoplasmic reticulum] + H2O [endoplasmic reticulum] + 6.70216e-07 prot_P38571 [extracellular] -> cholesterol [endoplasmic reticulum] + stearidonic acid [endoplasmic reticulum] | several | - | LIPA | -
HMR_3663No1: (No1) | (8Z,11Z,14Z,17Z)-eicosatetraenoyl-CoA [endoplasmic reticulum] + cholesterol [endoplasmic reticulum] + 2.68998e-08 prot_P35610 [extracellular] -> cholesterol-ester-8,11,14,17-eico [endoplasmic reticulum] + CoA [endoplasmic reticulum] | several | - | SOAT1 | -
HMR_3722No1: (No1) | cholesterol-ester-8,11,14,17-eico [endoplasmic reticulum] + H2O [endoplasmic reticulum] + 6.70216e-07 prot_P38571 [extracellular] -> cholesterol [endoplasmic reticulum] + omega-3-arachidonic acid [endoplasmic reticulum] | several | - | LIPA | -
HMR_3664No1: (No1) | (5Z,8Z,11Z,14Z,17Z)-eicosapentaenoyl-CoA [endoplasmic reticulum] + cholesterol [endoplasmic reticulum] + 2.68998e-08 prot_P35610 [extracellular] -> cholesterol-ester-5,8,11,14,17-eico [endoplasmic reticulum] + CoA [endoplasmic reticulum] | several | - | SOAT1 | -
HMR_3723No1: (No1) | cholesterol-ester-5,8,11,14,17-eico [endoplasmic reticulum] + H2O [endoplasmic reticulum] + 6.70216e-07 prot_P38571 [extracellular] -> cholesterol [endoplasmic reticulum] + EPA [endoplasmic reticulum] | several | - | LIPA | -
HMR_3665No1: (No1) | (7Z,10Z,13Z,16Z,19Z)-docosapentaenoyl-CoA [endoplasmic reticulum] + cholesterol [endoplasmic reticulum] + 2.68998e-08 prot_P35610 [extracellular] -> cholesterol-ester-7,10,13,16,19-docosa [endoplasmic reticulum] + CoA [endoplasmic reticulum] | several | - | SOAT1 | -
HMR_3724No1: (No1) | cholesterol-ester-7,10,13,16,19-docosa [endoplasmic reticulum] + H2O [endoplasmic reticulum] + 6.70216e-07 prot_P38571 [extracellular] -> cholesterol [endoplasmic reticulum] + DPA [endoplasmic reticulum] | several | - | LIPA | -
HMR_3666No1: (No1) | (9Z,12Z,15Z,18Z,21Z)-tetracosapentaenoyl-CoA [endoplasmic reticulum] + cholesterol [endoplasmic reticulum] + 2.68998e-08 prot_P35610 [extracellular] -> cholesterol-ester-9,12,15,18,21-tetra [endoplasmic reticulum] + CoA [endoplasmic reticulum] | several | - | SOAT1 | -
HMR_3725No1: (No1) | cholesterol-ester-9,12,15,18,21-tetra [endoplasmic reticulum] + H2O [endoplasmic reticulum] + 6.70216e-07 prot_P38571 [extracellular] -> (9Z,12Z,15Z,18Z,21Z)-TPA [endoplasmic reticulum] + cholesterol [endoplasmic reticulum] | several | - | LIPA | -
HMR_3667No1: (No1) | (6Z,9Z,12Z,15Z,18Z,21Z)-tetracosahexaenoyl-CoA [endoplasmic reticulum] + cholesterol [endoplasmic reticulum] + 2.68998e-08 prot_P35610 [extracellular] -> cholesterol-ester-6,9,12,15,18,21-tetra [endoplasmic reticulum] + CoA [endoplasmic reticulum] | several | - | SOAT1 | -
HMR_3726No1: (No1) | cholesterol-ester-6,9,12,15,18,21-tetra [endoplasmic reticulum] + H2O [endoplasmic reticulum] + 6.70216e-07 prot_P38571 [extracellular] -> (6Z,9Z,12Z,15Z,18Z,21Z)-THA [endoplasmic reticulum] + cholesterol [endoplasmic reticulum] | several | - | LIPA | -
HMR_3668No1: (No1) | (4Z,7Z,10Z,13Z,16Z,19Z)-docosahexaenoyl-CoA [endoplasmic reticulum] + cholesterol [endoplasmic reticulum] + 2.68998e-08 prot_P35610 [extracellular] -> cholesterol-ester-4,7,10,13,16,19-doco [endoplasmic reticulum] + CoA [endoplasmic reticulum] | several | - | SOAT1 | -
HMR_3727No1: (No1) | cholesterol-ester-4,7,10,13,16,19-doco [endoplasmic reticulum] + H2O [endoplasmic reticulum] + 6.70216e-07 prot_P38571 [extracellular] -> cholesterol [endoplasmic reticulum] + DHA [endoplasmic reticulum] | several | - | LIPA | -
HMR_3669No1: (No1) | (11Z,14Z,17Z)-eicosatrienoyl-CoA [endoplasmic reticulum] + cholesterol [endoplasmic reticulum] + 2.68998e-08 prot_P35610 [extracellular] -> cholesterol-ester-11,14,17-eico [endoplasmic reticulum] + CoA [endoplasmic reticulum] | several | - | SOAT1 | -
HMR_3728No1: (No1) | cholesterol-ester-11,14,17-eico [endoplasmic reticulum] + H2O [endoplasmic reticulum] + 6.70216e-07 prot_P38571 [extracellular] -> (11Z,14Z,17Z)-eicosatrienoic acid [endoplasmic reticulum] + cholesterol [endoplasmic reticulum] | several | - | LIPA | -
HMR_3670No1: (No1) | 13,16,19-docosatrienoyl-CoA [endoplasmic reticulum] + cholesterol [endoplasmic reticulum] + 2.68998e-08 prot_P35610 [extracellular] -> cholesterol-ester-13,16,19-doco [endoplasmic reticulum] + CoA [endoplasmic reticulum] | several | - | SOAT1 | -
HMR_3729No1: (No1) | cholesterol-ester-13,16,19-doco [endoplasmic reticulum] + H2O [endoplasmic reticulum] + 6.70216e-07 prot_P38571 [extracellular] -> 13,16,19-docosatrienoic acid [endoplasmic reticulum] + cholesterol [endoplasmic reticulum] | several | - | LIPA | -
HMR_3673No1: (No1) | cholesterol [endoplasmic reticulum] + linoleoyl-CoA [endoplasmic reticulum] + 2.68998e-08 prot_P35610 [extracellular] -> cholesterol-ester-lin [endoplasmic reticulum] + CoA [endoplasmic reticulum] | several | - | SOAT1 | -
HMR_3732No1: (No1) | cholesterol-ester-lin [endoplasmic reticulum] + H2O [endoplasmic reticulum] + 6.70216e-07 prot_P38571 [extracellular] -> cholesterol [endoplasmic reticulum] + linoleate [endoplasmic reticulum] | several | - | LIPA | -
HMR_3674No1: (No1) | cholesterol [endoplasmic reticulum] + gamma-linolenoyl-CoA [endoplasmic reticulum] + 2.68998e-08 prot_P35610 [extracellular] -> cholesterol-ester-gamma-lin [endoplasmic reticulum] + CoA [endoplasmic reticulum] | several | - | SOAT1 | -
HMR_3733No1: (No1) | cholesterol-ester-gamma-lin [endoplasmic reticulum] + H2O [endoplasmic reticulum] + 6.70216e-07 prot_P38571 [extracellular] -> cholesterol [endoplasmic reticulum] + gamma-linolenate [endoplasmic reticulum] | several | - | LIPA | -
HMR_3675No1: (No1) | cholesterol [endoplasmic reticulum] + dihomo-gamma-linolenoyl-CoA [endoplasmic reticulum] + 2.68998e-08 prot_P35610 [extracellular] -> cholesterol-ester-dihomo-gamma [endoplasmic reticulum] + CoA [endoplasmic reticulum] | several | - | SOAT1 | -
HMR_3734No1: (No1) | cholesterol-ester-dihomo-gamma [endoplasmic reticulum] + H2O [endoplasmic reticulum] + 6.70216e-07 prot_P38571 [extracellular] -> cholesterol [endoplasmic reticulum] + dihomo-gamma-linolenate [endoplasmic reticulum] | several | - | LIPA | -
HMR_3676No1: (No1) | arachidonyl-CoA [endoplasmic reticulum] + cholesterol [endoplasmic reticulum] + 2.68998e-08 prot_P35610 [extracellular] -> cholesterol-ester-arach [endoplasmic reticulum] + CoA [endoplasmic reticulum] | several | - | SOAT1 | -
HMR_3735No1: (No1) | cholesterol-ester-arach [endoplasmic reticulum] + H2O [endoplasmic reticulum] + 6.70216e-07 prot_P38571 [extracellular] -> arachidonate [endoplasmic reticulum] + cholesterol [endoplasmic reticulum] | several | - | LIPA | -
HMR_3677No1: (No1) | (7Z,10Z,13Z,16Z)-docosatetraenoyl-CoA [endoplasmic reticulum] + cholesterol [endoplasmic reticulum] + 2.68998e-08 prot_P35610 [extracellular] -> cholesterol-ester-7,10,13,16-docosa [endoplasmic reticulum] + CoA [endoplasmic reticulum] | several | - | SOAT1 | -
HMR_3736No1: (No1) | cholesterol-ester-7,10,13,16-docosa [endoplasmic reticulum] + H2O [endoplasmic reticulum] + 6.70216e-07 prot_P38571 [extracellular] -> adrenic acid [endoplasmic reticulum] + cholesterol [endoplasmic reticulum] | several | - | LIPA | -
HMR_3678No1: (No1) | (9Z,12Z,15Z,18Z)-tetracosatetraenoyl-CoA [endoplasmic reticulum] + cholesterol [endoplasmic reticulum] + 2.68998e-08 prot_P35610 [extracellular] -> cholesterol-ester-9,12,15,18-tetraco [endoplasmic reticulum] + CoA [endoplasmic reticulum] | several | - | SOAT1 | -
HMR_3737No1: (No1) | cholesterol-ester-9,12,15,18-tetraco [endoplasmic reticulum] + H2O [endoplasmic reticulum] + 6.70216e-07 prot_P38571 [extracellular] -> (9Z,12Z,15Z,18Z)-TTA [endoplasmic reticulum] + cholesterol [endoplasmic reticulum] | several | - | LIPA | -
HMR_3679No1: (No1) | (6Z,9Z,12Z,15Z,18Z)-tetracosapentaenoyl-CoA [endoplasmic reticulum] + cholesterol [endoplasmic reticulum] + 2.68998e-08 prot_P35610 [extracellular] -> cholesterol-ester-6,9,12,15,18-tetraco [endoplasmic reticulum] + CoA [endoplasmic reticulum] | several | - | SOAT1 | -
HMR_3738No1: (No1) | cholesterol-ester-6,9,12,15,18-tetraco [endoplasmic reticulum] + H2O [endoplasmic reticulum] + 6.70216e-07 prot_P38571 [extracellular] -> (6Z,9Z,12Z,15Z,18Z)-TPA [endoplasmic reticulum] + cholesterol [endoplasmic reticulum] | several | - | LIPA | -
HMR_3680No1: (No1) | (4Z,7Z,10Z,13Z,16Z)-docosapentaenoyl-CoA [endoplasmic reticulum] + cholesterol [endoplasmic reticulum] + 2.68998e-08 prot_P35610 [extracellular] -> cholesterol-ester-4,7,10,13,16-docosa [endoplasmic reticulum] + CoA [endoplasmic reticulum] | several | - | SOAT1 | -
HMR_3739No1: (No1) | cholesterol-ester-4,7,10,13,16-docosa [endoplasmic reticulum] + H2O [endoplasmic reticulum] + 6.70216e-07 prot_P38571 [extracellular] -> (4Z,7Z,10Z,13Z,16Z)-DPA [endoplasmic reticulum] + cholesterol [endoplasmic reticulum] | several | - | LIPA | -
HMR_3681No1: (No1) | (11Z,14Z)-eicosadienoyl-CoA [endoplasmic reticulum] + cholesterol [endoplasmic reticulum] + 2.68998e-08 prot_P35610 [extracellular] -> cholesterol-ester-11,14-eicosa [endoplasmic reticulum] + CoA [endoplasmic reticulum] | several | - | SOAT1 | -
HMR_3740No1: (No1) | cholesterol-ester-11,14-eicosa [endoplasmic reticulum] + H2O [endoplasmic reticulum] + 6.70216e-07 prot_P38571 [extracellular] -> (11Z,14Z)-eicosadienoic acid [endoplasmic reticulum] + cholesterol [endoplasmic reticulum] | several | - | LIPA | -
HMR_3682No1: (No1) | (13Z,16Z)-docosadienoyl-CoA [endoplasmic reticulum] + cholesterol [endoplasmic reticulum] + 2.68998e-08 prot_P35610 [extracellular] -> cholesterol-ester-13,16-docosa [endoplasmic reticulum] + CoA [endoplasmic reticulum] | several | - | SOAT1 | -
HMR_3741No1: (No1) | cholesterol-ester-13,16-docosa [endoplasmic reticulum] + H2O [endoplasmic reticulum] + 6.70216e-07 prot_P38571 [extracellular] -> (13Z,16Z)-docosadienoic acid [endoplasmic reticulum] + cholesterol [endoplasmic reticulum] | several | - | LIPA | -